# Protein export - Prochlorococcus marinus MIT 9515
KEGG pathway pmc03060
Organism: Prochlorococcus marinus MIT 9515 (Prokaryotes > Bacteria > Cyanobacteriota > Prochlorococcus)
The steps and any description are KEGG's general ones. This genome's genes are matched to them by orthology.
Class: Genetic Information Processing > Folding, sorting and degradation

[Genes]
- secY (P9515_17221): preprotein translocase SecY subunit [K03076]
- secE (P9515_02351): putative preprotein translocase, SecE subunit [K03073]
- secG (P9515_16141): conserved hypothetical protein [K03075]
- secD (P9515_10121): preprotein translocase subunit [K03072]
- secF (P9515_10111): preprotein translocase subunit [K03074]
- yidC (P9515_13581): Putative inner membrane protein [K03217]
- secA (P9515_18281): Preprotein translocase SecA subunit [K03070; EC 7.4.2.8]
- ffh (P9515_14471): signal recognition particle protein (SRP54) [K03106; EC 3.6.5.4]
- ffs (P9515_ffs1309395): 4.5S RNA component of the signal recognition particle (SRP) [K01983]
- ftsY (P9515_00091): signal recognition particle docking protein FtsY [K03110]
- P9515_03791: mttA/Hcf106 family [K03116]
- tatC (P9515_05281): protein secretion component, Tat family [K03118]
- P9515_05771: Signal peptidase I [K03100; EC 3.4.21.89]
- P9515_06711: leader peptidase I [K03100; EC 3.4.21.89]
- lspA (P9515_09981): putative lipoprotein signal peptidase [K03101; EC 3.4.23.36]
